Sphingomonas sp. Leaf257 (dtriadis/ModelSEEDpy): Pyrimidine metabolism
Organism: Sphingomonas sp. Leaf257
35 reactions and 27 genes.
The model file names no subsystems; reactions are grouped by the subsystem or pathway that their identifiers have in BiGG, VMH, KEGG or MetaCyc, so a group may be only a fragment of its pathway.

1. ATP:CMP phosphotransferase, EC 2.7.4.14, 2.7.4.25
   ATP + CMP + H+ <=> ADP + CDP  (cytosol)
   Genes: ASF14_RS19825

2. 2'-Deoxycytidine diphosphate:oxidized-thioredoxin 2'-oxidoreductase, EC 1.17.4.1
   CDP + trdrd => H2O + dCDP + trdox  (cytosol)
   Genes: ASF14_RS14990 and ASF14_RS15010

3. ATP:dCDP phosphotransferase, EC 2.7.4.6
   ATP + dCDP <=> ADP + dCTP  (cytosol)
   Genes: ASF14_RS11190

4. dCTP aminohydrolase, EC 3.5.4.13
   H2O + H+ + dCTP => NH3 + dUTP  (cytosol)
   Genes: ASF14_RS01170

5. ATP:dUDP phosphotransferase, EC 2.7.4.6
   ATP + dUDP <=> ADP + dUTP  (cytosol)
   Genes: ASF14_RS11190

6. dUTP nucleotidohydrolase, EC 3.6.1.19, 3.6.1.23
   H2O + dUTP => PPi + 2 H+ + dUMP  (cytosol)
   Genes: ASF14_RS00250

7. 2'-Deoxyuridine 5'-monophosphate phosphohydrolase, EC 3.1.3.5
   H2O + dUMP => Phosphate + Deoxyuridine  (cytosol)
   Genes: ASF14_RS16865 or ASF14_RS11235 or ASF14_RS14000

8. ATP:deoxyuridine 5'-phosphotransferase, EC 2.7.1.21
   ATP + Deoxyuridine => ADP + H+ + dUMP  (cytosol)
   Genes: ASF14_RS04710

9. 5,10-Methylenetetrahydrofolate:dUMP C-methyltransferase, EC 2.1.1.45
   5-10-Methylenetetrahydrofolate + dUMP => dTMP + Dihydrofolate  (cytosol)
   Genes: ASF14_RS14800

10. Thymidylate 5'-phosphohydrolase, EC 3.1.3.35, 3.1.3.5
   H2O + dTMP => Phosphate + Thymidine  (cytosol)
   Genes: ASF14_RS16865 or ASF14_RS11235 or ASF14_RS14000

11. ATP:thymidine 5'-phosphotransferase, EC 2.7.1.21
   ATP + Thymidine => ADP + H+ + dTMP  (cytosol)
   Genes: ASF14_RS04710

12. ATP:dCMP phosphotransferase, EC 2.7.4.14, 2.7.4.25
   ATP + H+ + dCMP <=> ADP + dCDP  (cytosol)
   Genes: ASF14_RS19825

13. NADPH:oxidized-thioredoxin oxidoreductase, EC 1.6.4.5, 1.8.1.9
   NADPH + H+ + trdox <=> NADP + trdrd  (cytosol)
   Genes: ASF14_RS07330 or ASF14_RS07990 or ASF14_RS09040 or ASF14_RS10680

14. 2'-Deoxyuridine 5'-diphosphate:oxidized-thioredoxin 2'-oxidoreductase, EC 1.17.4.1
   UDP + trdrd => H2O + dUDP + trdox  (cytosol)
   Genes: ASF14_RS14990 and ASF14_RS15010

15. ATP:CDP phosphotransferase, EC 2.7.4.6
   ATP + CDP <=> ADP + CTP  (cytosol)
   Genes: ASF14_RS11190

16. CTP aminohydrolase, EC 3.5.4.13
   H2O + CTP + H+ => NH3 + UTP  (cytosol)
   Genes: ASF14_RS01170

17. Uridine triphosphate pyrophosphohydrolase, EC 3.6.1.19, 3.6.1.8
   H2O + UTP => PPi + 2 H+ + UMP  (cytosol)
   Genes: ASF14_RS11320

18. Uridine 5'-monophosphate phosphohydrolase, EC 3.1.3.5
   H2O + UMP => Phosphate + Uridine  (cytosol)
   Genes: ASF14_RS16865 or ASF14_RS11235 or ASF14_RS14000

19. ATP:UMP phosphotransferase, EC 2.7.4.14, 2.7.4.22, 2.7.4.4
   ATP + H+ + UMP <=> ADP + UDP  (cytosol)
   Genes: ASF14_RS20190

20. UTP:L-glutamine amido-ligase (ADP-forming), EC 6.3.4.2
   H2O + ATP + L-Glutamine + UTP => ADP + Phosphate + L-Glutamate + CTP + 2 H+  (cytosol)
   Genes: ASF14_RS16455

21. CTP diphosphohydrolase (diphosphate-forming), EC 3.6.1.-, 3.6.1.65, 3.6.1.8
   H2O + CTP => PPi + CMP + 2 H+  (cytosol)
   Genes: ASF14_RS11320

22. UTP:ammonia ligase(ADP-forming), EC 6.3.4.2
   ATP + NH3 + UTP => ADP + Phosphate + CTP + 2 H+  (cytosol)
   Genes: ASF14_RS16455

23. ATP:UDP phosphotransferase, EC 2.7.4.6
   ATP + UDP <=> ADP + UTP  (cytosol)
   Genes: ASF14_RS11190

24. ATP:2'-deoxy-5-hydroxymethylcytidine-5'-diphosphate phosphotransferase, EC 2.7.4.6
   ATP + 2'-Deoxy-5-hydroxymethylcytidine-5'-diphosphate => ADP + 2'-Deoxy-5-hydroxymethylcytidine-5'-triphosphate  (cytosol)
   Genes: ASF14_RS11190

25. 2'-Deoxycytidine 5'-monophosphate phosphohydrolase, EC 3.1.3.-, 3.1.3.5
   H2O + dCMP => Phosphate + Deoxycytidine  (cytosol)
   Genes: ASF14_RS16865 or ASF14_RS11235 or ASF14_RS14000

26. Deoxycytidine aminohydrolase, EC 3.5.4.14, 3.5.4.5
   H2O + H+ + Deoxycytidine => NH3 + Deoxyuridine  (cytosol)
   Genes: ASF14_RS01160

27. Orotidine-5'-phosphate:diphosphate phospho-alpha-D-ribosyl-transferase, EC 2.4.2.10
   PRPP + Orotate => PPi + H+ + Orotidylic acid  (cytosol)
   Genes: ASF14_RS18285

28. orotidine-5'-phosphate carboxy-lyase (UMP-forming), EC 4.1.1.23
   H+ + Orotidylic acid => CO2 + UMP  (cytosol)
   Genes: ASF14_RS11415

29. (S)-Dihydroorotate amidohydrolase, EC 3.5.2.3
   H2O + S-Dihydroorotate <=> H+ + N-Carbamoyl-L-aspartate  (cytosol)
   Genes: ASF14_RS02590 or ASF14_RS08605

30. Cytidine-5'-monophosphate phosphohydrolase, EC 3.1.3.5, 3.1.3.91
   H2O + CMP => Phosphate + Cytidine  (cytosol)
   Genes: ASF14_RS16865 or ASF14_RS11235 or ASF14_RS14000

31. Cytidine aminohydrolase, EC 3.5.4.5
   H2O + H+ + Cytidine => NH3 + Uridine  (cytosol)
   Genes: ASF14_RS01160

32. P1,P4-bis(5'-uridyl)-tetraphosphate uridylohydrolase, EC 3.6.1.17
   H2O + UppppU => UTP + H+ + UMP  (cytosol)
   Genes: ASF14_RS01905

33. hydrogen-carbonate:L-glutamine amido-ligase (ADP-forming, carbamate-phosphorylating), EC 6.3.5.5
   H2O + 2 ATP + L-Glutamine + H2CO3 => 2 ADP + Phosphate + L-Glutamate + 2 H+ + Carbamoylphosphate  (cytosol)
   Genes: ASF14_RS07930 and ASF14_RS07935

34. Carbamoyl-phosphate:L-aspartate carbamoyltransferase, EC 2.1.3.2
   L-Aspartate + Carbamoylphosphate => Phosphate + H+ + N-Carbamoyl-L-aspartate  (cytosol)
   Genes: ASF14_RS08600

35. ATP:dTDP phosphotransferase, EC 2.7.4.6
   ATP + dTDP <=> ADP + TTP  (cytosol)
   Genes: ASF14_RS11190

Genes: ASF14_RS19825, ASF14_RS11190, ASF14_RS16865, ASF14_RS11235, ASF14_RS14000, ASF14_RS11415, ASF14_RS18285, ASF14_RS02590, ASF14_RS08605, ASF14_RS11320, ASF14_RS04710, ASF14_RS16455, ASF14_RS08600, ASF14_RS01905, ASF14_RS01170, ASF14_RS07930, ASF14_RS07935, ASF14_RS01160, ASF14_RS14990, ASF14_RS15010, ASF14_RS20190, ASF14_RS00250, ASF14_RS07330, ASF14_RS07990, ASF14_RS09040, ASF14_RS10680, ASF14_RS14800